methylerythritol phosphate pathway II in an organism or community that the file does not name
Subsystem of filtered-Reactions.tbl (DriesClose/Validation-PaRMMoSaHN), a genome-scale metabolic model of an organism or community that the file does not name. It holds 11 reactions and 7 genes.

reaction | equation | compartment | EC | gene rule | PMID
rxn03907_c0: CTP: 2-C-Methyl-D-erythritol 4-phosphate cytidylyltransferase | CTP + 2-C-methyl-D-erythritol4-phosphate ⇌ PPi + 4--cytidine5-diphospho-2-C-methyl-D-erythritol | cytosol | 2.7.7.60 | BCPNCO_02405 | -
rxn03908_c0: ATP:4-(Cytidine 5'-diphospho)-2-C-methyl-D-erythritol 2-phosphotransferase | ATP + 4--cytidine5-diphospho-2-C-methyl-D-erythritol → H+ + ADP + 2-phospho-4--cytidine5-diphospho-2-C-methyl-D-erythritol | cytosol | 2.7.1.148 | BCPNCO_14845 | -
rxn03910_c0: 2-Phospho-4-(cytidine 5'-diphospho)-2-C-methyl-D-erythritol CMP-lyase (cyclizing) | 2-phospho-4--cytidine5-diphospho-2-C-methyl-D-erythritol → CMP + 2-C-methyl-D-erythritol2-4-cyclodiphosphate | cytosol | 4.6.1.12 | BCPNCO_02405 | -
rxn06991_c0: (E)-4-hydroxy-3-methylbut-2-en-1-yl-diphosphate:protein-disulfide | 2-C-methyl-D-erythritol2-4-cyclodiphosphate + Protein dithiol → H2O + 1-Hydroxy-2-methyl-2-butenyl 4-diphosphate + Protein disulfide | cytosol | 1.17.7.1, 1.17.4.3 | BCPNCO_09280 | -
rxn04113_c0: isopentenyl-diphosphate:NAD(P)+ oxidoreductase | H+ + NADPH + 1-Hydroxy-2-methyl-2-butenyl 4-diphosphate → H2O + NADP + Isopentenyldiphosphate | cytosol | 1.17.7.4, 1.17.1.2 | BCPNCO_09520 | -
rxn04996_c0: dimethyallyl diphosphate:NADP+ oxidoreductase | H+ + NADPH + 1-Hydroxy-2-methyl-2-butenyl 4-diphosphate → H2O + NADP + DMAPP | cytosol | 1.17.7.4, 1.17.1.2 | BCPNCO_09520 | -
rxn08352_c0: 1-hydroxy-2-methyl-2-(E)-butenyl 4-diphosphate reductase (dmpp) | H2O + NAD + DMAPP → H+ + NADH + 1-Hydroxy-2-methyl-2-butenyl 4-diphosphate | cytosol | 1.17.7.4, 1.17.1.2 | BCPNCO_09520 | -
rxn08756_c0: isopentenyl-diphosphate:NAD+ oxidoreductase | H+ + NADH + 1-Hydroxy-2-methyl-2-butenyl 4-diphosphate → H2O + NAD + Isopentenyldiphosphate | cytosol | 1.17.7.4, 1.17.1.2 | BCPNCO_09520 | -
rxn26477_c0: (E)-4-hydroxy-3-methylbut-2-enyl-diphosphate synthase | 2 H+ + 2-C-methyl-D-erythritol2-4-cyclodiphosphate + 2 Reducedferredoxin → H2O + 1-Hydroxy-2-methyl-2-butenyl 4-diphosphate + 2 Oxidizedferredoxin | cytosol | 1.17.7.3 | BCPNCO_09280 | -
rxn03909_c0: 1-Deoxy-D-xylulose-5-phosphate pyruvate-lyase (carboxylating) | H+ + Pyruvate + Glyceraldehyde3-phosphate → CO2 + 1-deoxy-D-xylulose5-phosphate | cytosol | 2.2.1.7, 4.1.3.37 | BCPNCO_10670 or BCPNCO_19650 | -
rxn03958_c0: 1-Deoxy-D-xylulose-5-phosphate isomeroreductase | NADP + 2-C-methyl-D-erythritol4-phosphate ⇌ H+ + NADPH + 1-deoxy-D-xylulose5-phosphate | cytosol | 1.1.1.267 | BCPNCO_09270 | -

Genes: BCPNCO_02405, BCPNCO_14845, BCPNCO_10670, BCPNCO_19650, BCPNCO_09270, BCPNCO_09520, BCPNCO_09280